AGORA2 Salmonella enterica subsp enterica serovar Enteritidis str SL909: Glycolysis/gluconeogenesis
Organism: Salmonella enterica subsp enterica serovar Enteritidis str SL909
38 reactions and 61 genes.

reaction | equation | compartment | EC | gene rule | PMID
6PHBG: 6-phospho-beta-glucosidase | H2O + Salicin 6-phosphate → 2-(Hydroxymethyl)phenol + D-Glucose 6-phosphate | cytosol | 3.2.1.86 | WP_001230141.1 or SEEEL909_RS36110 or WP_001270471.1 or WP_000078780.1 | -
G6PI: alpha-D-Glucose 6-phosphate ketol-isomerase | D-Glucose 6-phosphate ⇌ beta-D-glucose 6-phosphate | cytosol | 5.3.1.9 | WP_000790036.1 or SEEEL909_RS40210 | -
G6PI3: beta-D-Glucose 6-phosphate ketol-isomerase | beta-D-glucose 6-phosphate ⇌ D-Fructose 6-phosphate | cytosol | 5.3.1.9 | SEEEL909_RS40210 or WP_000790036.1 | -
PFK: Phosphofructokinase | ATP + D-Fructose 6-phosphate → ADP + D-Fructose 1,6-bisphosphate + H+ | cytosol | 2.7.1.11 | 925132.3.1708_23.peg or 925132.3.3950_22.peg | -
FBA: Fructose-Bisphosphate Aldolase | D-Fructose 1,6-bisphosphate ⇌ Dihydroxyacetone phosphate + Glyceraldehyde 3-phosphate | cytosol | 4.1.2.13 | 925132.3.1014_4.peg or 925132.3.2532_5.peg | -
TPI: Triose-Phosphate Isomerase | Dihydroxyacetone phosphate ⇌ Glyceraldehyde 3-phosphate | cytosol | 5.3.1.1 | 925132.3.3930_45.peg | -
GAPD: Glyceraldehyde-3-Phosphate Dehydrogenase | Glyceraldehyde 3-phosphate + NAD+ + phosphate ⇌ 3-Phospho-D-glyceroyl phosphate + H+ + NADH | cytosol | 1.2.1.12, 1.2.1.59 | - | -
ACYP: Acylphosphatase | 3-Phospho-D-glyceroyl phosphate + H2O → 3-Phospho-D-glycerate + H+ + phosphate | cytosol | 3.6.1.7 | SEEEL909_RS34570 | -
PGK: Phosphoglycerate Kinase | 3-Phospho-D-glycerate + ATP ⇌ 3-Phospho-D-glyceroyl phosphate + ADP | cytosol | 2.7.2.3 | 925132.3.2531_30.peg | -
DPGM: Diphosphoglyceromutase | 3-Phospho-D-glyceroyl phosphate ⇌ 2,3-bisphosphonato-D-glycerate(5-) + H+ | cytosol | 5.4.2.4 | SEEEL909_RS29260 or SEEEL909_RS29150 or WP_001103643.1 | -
GAPD_NADP: D-Glyceraldehyde-3-phosphate:NADP+ oxidoreductase(phosphorylating) | Glyceraldehyde 3-phosphate + NADP+ + phosphate ⇌ 3-Phospho-D-glyceroyl phosphate + H+ + NADPH | cytosol | 1.2.1.13, 1.2.1.59 | 925132.3.1464_12.peg or 925132.3.1916_12.peg | -
PGM: Phosphoglycerate Mutase | D-Glycerate 2-phosphate ⇌ 3-Phospho-D-glycerate | cytosol | 5.4.2.1, 5.4.2.11, 5.4.2.12 | 925132.3.1985_33.peg or 925132.3.3633_34.peg or 925132.3.769_33.peg | -
FBP: Fructose-Bisphosphatase | D-Fructose 1,6-bisphosphate + H2O → D-Fructose 6-phosphate + phosphate | cytosol | 3.1.3.11 | 925132.3.165_8.peg or 925132.3.3926_10.peg | -
PGI: Glucose-6-Phosphate Isomerase | D-Glucose 6-phosphate ⇌ D-Fructose 6-phosphate | cytosol | 5.3.1.9 | 925132.3.3418_27.peg | -
PGMT: Phosphoglucomutase | D-Glucose 1-phosphate ⇌ D-Glucose 6-phosphate | cytosol | 5.4.2.2, 5.4.2.5, 5.4.2.8 | - | -
6PHBG2: Salicin 6 phosphate glucohydrolase | H2O + Salicin 6-phosphate → 2-(Hydroxymethyl)phenol + beta-D-glucose 6-phosphate | cytosol | 3.2.1.86 | (SEEEL909_RS36110 or WP_001230141.1 or WP_001270471.1 or WP_000078780.1) or (WP_001270471.1 or WP_000078780.1 or WP_001230141.1 or SEEEL909_RS36110) | -
AB6PGH: Arbutin 6-phosphate glucohydrolase | Arbutin 6-phosphate + H2O → D-Glucose 6-phosphate + Hydroquinone | cytosol | 3.2.1.86 | WP_001270471.1 or WP_000078780.1 or WP_001230141.1 or SEEEL909_RS36110 | -
AB6PGH2: Arbutin 6-phosphate glucohydrolase | Arbutin 6-phosphate + H2O → beta-D-glucose 6-phosphate + Hydroquinone | cytosol | 3.2.1.86 | (WP_000078780.1 or WP_001270471.1 or SEEEL909_RS36110 or WP_001230141.1) or (WP_001230141.1 or SEEEL909_RS36110 or WP_001270471.1 or WP_000078780.1) | -
ALCD2x: alcohol dehydrogenase (ethanol) | Ethanol + NAD+ ⇌ Acetaldehyde + H+ + NADH | cytosol | 1.1.1.1, 1.1.1.71 | (SEEEL909_RS30890 or WP_000645184.1 or SEEEL909_RS29885 or WP_000864924.1 or WP_000152558.1 or SEEEL909_RS25335) or (SEEEL909_RS30890 or WP_000645184.1 or WP_000152558.1 or WP_000864924.1 or SEEEL909_RS25335 or SEEEL909_RS29885) | -
ALDD2x: Aldehyde Dehydrogenase (Acetaldehyde, NAD) | Acetaldehyde + H2O + NAD+ → Acetate + 2 H+ + NADH | cytosol | 1.2.1.3, 1.2.1.5 | WP_000153505.1 or WP_001097684.1 or WP_000183988.1 or SEEEL909_RS35720 or WP_001286397.1 | -
ACS: Acetyl Coenzyme A Synthetase | Acetate + ATP + CoA → Acetyl-CoA + AMP + Diphosphate | cytosol | 6.2.1.1 | WP_000083871.1 or SEEEL909_RS40465 | -
PDHbr: pyruvate dehydrogenase (dihydrolipoamide) reversible | S-Acetyldihydrolipoamide + CoA ⇌ Acetyl-CoA + dihydrolipoamide | cytosol | 2.3.1.12 | SEEEL909_RS25405 | -
PDHc: pyruvate dehydrogenase (dihydrolipoamide dehydrogenase) | dihydrolipoamide + NAD+ → H+ + lipoamide + NADH | cytosol | 1.8.1.4 | SEEEL909_RS45755 | -
THMPPC: Thiamin diphosphate carboxylase | Acetaldehyde + Thiamine diphosphate ⇌ Hydroxy ethyl Thiamin diphosphate | cytosol | - | SEEEL909_RS27045 or SEEEL909_RS27045 | -
ALDD8x: aldehyde dehydrogenase D glyceraldehyde NAD | D-Glyceraldehyde + H2O + NAD+ → D-glycerate + 2 H+ + NADH | cytosol | - | WP_000183988.1 or SEEEL909_RS35720 or WP_001286397.1 or WP_000153505.1 or WP_001097684.1 | -
BGLA1: 6-phospho-beta-glucosidase | 6-Phospho-beta-D-glucosyl-(1,4)-D-glucose + H2O → D-Glucose 6-phosphate + D-glucose | cytosol | 3.2.1.86 | (WP_001230141.1 or SEEEL909_RS36110 or WP_001270471.1 or WP_000078780.1) or (WP_000078780.1 or WP_001270471.1 or WP_001230141.1 or SEEEL909_RS36110) | -
GALM1r: aldose 1-epimerase (glucose), reversible | beta D-glucose ⇌ D-glucose | cytosol | 5.1.3.3 | (WP_001675324.1 or SEEEL909_RS27875) or SEEEL909_RS27890 | -
HEX1: Hexokinase (D-Glucose:ATP) | ATP + D-glucose → ADP + D-Glucose 6-phosphate + H+ | cytosol | 2.7.1.1, 2.7.1.2 | SEEEL909_RS27055 or WP_000170380.1 | -
ENO: Enolase | D-Glycerate 2-phosphate ⇌ H2O + Phosphoenolpyruvate | cytosol | 4.2.1.11 | 925132.3.2662_3.peg | -
PYK: Pyruvate Kinase | ADP + H+ + Phosphoenolpyruvate → ATP + Pyruvate | cytosol | 2.7.1.40 | 925132.3.1762_36.peg or 925132.3.378_36.peg | -
LDH_L: L-Lactate Dehydrogenase | L-lactate + NAD+ ⇌ H+ + NADH + Pyruvate | cytosol | 1.1.1.27 | SEEEL909_RS41255 or SEEEL909_RS41255 | -
PPS: phosphoenolpyruvate synthase | ATP + H2O + Pyruvate → AMP + 2 H+ + Phosphoenolpyruvate + phosphate | cytosol | 2.7.9.2 | SEEEL909_RS32340 or WP_000069336.1 | -
FRUK: fructose-1-phosphate kinase | ATP + D-Fructose 1-phosphate → ADP + D-Fructose 1,6-bisphosphate + H+ | cytosol | 2.7.1.56 | (unknown gene and (SEEEL909_RS28660 or WP_000091249.1)) or (SEEEL909_RS27880 or WP_001049364.1) | -
G1PPi: Glucose-1-phosphatase, irreversible | D-Glucose 1-phosphate + H2O → D-glucose + phosphate | cytosol | - | WP_000965695.1 | -
GLGC: glucose-1-phosphate adenylyltransferase | ATP + D-Glucose 1-phosphate + H+ → ADP alpha-D-glucoside(2-) + Diphosphate | cytosol | 2.7.7.27 | (WP_000253995.1 or SEEEL909_RS42050) and unknown gene | -
HEXb: ATPD-glucose 6-phosphotransferase | ATP + beta D-glucose → ADP + beta-D-glucose 6-phosphate + H+ | cytosol | 2.7.1.1 | SEEEL909_RS27055 or WP_000170380.1 | -
PEHL: 3-Phospho-D-erythronate hydro-lyase | 3-Phospho-D-erythronate ⇌ H2O + Phosphoenol-4-deoxy-3-tetrulosonate | cytosol | - | WP_001255563.1 or SEEEL909_RS27565 | -
PFK_2: Phosphofructokinase | ATP + D-Tagatose 6-phosphate → ADP + H+ + D-Tagatose 1,6-biphosphate | cytosol | 2.7.1.11 | (unknown gene and (SEEEL909_RS28660 or WP_000091249.1)) or SEEEL909_RS42680 or (SEEEL909_RS27880 or WP_001049364.1) | -

Genes: WP_001230141.1, SEEEL909_RS36110, WP_001270471.1, WP_000078780.1, WP_000083871.1, SEEEL909_RS40465, SEEEL909_RS34570, SEEEL909_RS30890, WP_000645184.1, SEEEL909_RS29885, WP_000864924.1, WP_000152558.1, SEEEL909_RS25335, WP_000153505.1, WP_001097684.1, WP_000183988.1, SEEEL909_RS35720, WP_001286397.1, SEEEL909_RS29260, SEEEL909_RS29150, WP_001103643.1, 925132.3.2662_3.peg, 925132.3.1014_4.peg, 925132.3.2532_5.peg, 925132.3.165_8.peg, 925132.3.3926_10.peg, SEEEL909_RS28660, WP_000091249.1, SEEEL909_RS27880, WP_001049364.1, WP_000965695.1, WP_000790036.1, SEEEL909_RS40210, WP_001675324.1, SEEEL909_RS27875, SEEEL909_RS27890, 925132.3.1464_12.peg, 925132.3.1916_12.peg, WP_000253995.1, SEEEL909_RS42050, SEEEL909_RS27055, WP_000170380.1, SEEEL909_RS41255, SEEEL909_RS25405, SEEEL909_RS45755, WP_001255563.1, SEEEL909_RS27565, 925132.3.1708_23.peg, 925132.3.3950_22.peg, SEEEL909_RS42680, 925132.3.3418_27.peg, 925132.3.2531_30.peg, 925132.3.1985_33.peg, 925132.3.3633_34.peg, 925132.3.769_33.peg, SEEEL909_RS32340, WP_000069336.1, 925132.3.1762_36.peg, 925132.3.378_36.peg, SEEEL909_RS27045, 925132.3.3930_45.peg